Cardiolipin Biosynthesis CL(i-12:0/a-15:0/i-22:0/a-13:0)[rac] (SMP0363430)

Organism: Homo sapiens
Category: Metabolite Pathway / Metabolic

Description
Cardiolipin (CL) is an important component of the inner mitochondrial membrane where it constitutes about 20% of the total lipid composition. It is essential for the optimal function of numerous enzymes that are involved in mitochondrial energy metabolism (Wikipedia). Cardiolipin biosynthesis occurs mainly in the mitochondria, but there also exists an alternative synthesis route for CDP-diacylglycerol that takes place in the endoplasmic reticulum. This second route may supplement this pathway. All membrane-localized enzymes are coloured dark green in the image. First, dihydroxyacetone phosphate (or glycerone phosphate) from glycolysis is used by the cytosolic enzyme glycerol-3-phosphate dehydrogenase [NAD(+)] to synthesize sn-glycerol 3-phosphate. Second, the mitochondrial outer membrane enzyme glycerol-3-phosphate acyltransferase esterifies an acyl-group to the sn-1 position of sn-glycerol 3-phosphate to form 1-acyl-sn-glycerol 3-phosphate (lysophosphatidic acid or LPA). Third, the enzyme 1-acyl-sn-glycerol-3-phosphate acyltransferase converts LPA into phosphatidic acid (PA or 1,2-diacyl-sn-glycerol 3-phosphate) by esterifying an acyl-group to the sn-2 position of the glycerol backbone. PA is then transferred to the inner mitochondrial membrane to continue cardiolipin synthesis. Fourth, magnesium-dependent phosphatidate cytidylyltransferase catalyzes the conversion of PA into CDP-diacylglycerol. Fifth, CDP-diacylglycerol--glycerol-3-phosphate 3-phosphatidyltransferase synthesizes phosphatidylglycerophosphate (PGP). Sixth, phosphatidylglycerophosphatase and protein-tyrosine phosphatase dephosphorylates PGP to form phosphatidylglycerol (PG). Last, cardiolipin synthase catalyzes the synthesis of cardiolipin by transferring a phosphatidyl group from a second CDP-diacylglycerol to PG. It requires a divalent metal cation cofactor.

Proteins
Glycerol-3-phosphate dehydrogenase [NAD(+)], cytoplasmic (GPD1, P21695); 1-Acyl-sn-glycerol-3-phosphate acyltransferase epsilon (AGPAT5, Q9NUQ2); Phosphatidate cytidylyltransferase 2 (CDS2, O95674); CDP-diacylglycerol--glycerol-3-phosphate 3-phosphatidyltransferase, mitochondrial (PGS1, Q32NB8); Phosphatidylglycerophosphatase and protein-tyrosine phosphatase 1 (PTPMT1, Q8WUK0); Cardiolipin synthase (CRLS1, Q9UJA2); Glycerol-3-phosphate acyltransferase

Genes in the diagram
GPAM

Metabolites
Anteisopentadecanoyl-CoA; CDP-DG(i-12:0/a-15:0); CDP-DG(i-22:0/a-13:0); Coenzyme A; Cytidine monophosphate; Cytidine triphosphate; Dihydroxyacetone phosphate; Glycerol 3-phosphate; Hydrogen Ion; Isododecanoyl-CoA; LysoPA(i-12:0/0:0); NAD; NADH; PA(i-12:0/a-15:0); PG(16:0/16:0); PGP(i-12:0/a-15:0); Phosphate; Pyrophosphate; Water

Reactions among these elements
1. Dihydroxyacetone phosphate + NADH => Glycerol 3-phosphate + NAD; catalyst: Glycerol-3-phosphate dehydrogenase [NAD(+)], cytoplasmic (GPD1)
2. Isododecanoyl-CoA + Glycerol 3-phosphate => Coenzyme A + LysoPA(i-12:0/0:0); catalyst: Glycerol-3-phosphate acyltransferase (GPAM)
3. LysoPA(i-12:0/0:0) + Anteisopentadecanoyl-CoA => PA(i-12:0/a-15:0) + Coenzyme A; catalyst: 1-Acyl-sn-glycerol-3-phosphate acyltransferase epsilon (AGPAT5)
4. Cytidine triphosphate + PA(i-12:0/a-15:0) => Pyrophosphate + CDP-DG(i-12:0/a-15:0); catalyst: Phosphatidate cytidylyltransferase 2 (CDS2)
5. CDP-DG(i-12:0/a-15:0) + Glycerol 3-phosphate => PGP(i-12:0/a-15:0) + Cytidine monophosphate; catalyst: CDP-diacylglycerol--glycerol-3-phosphate 3-phosphatidyltransferase, mitochondrial (PGS1)

References
PMID 16678169, PMID 21173190, PMID 22409430, PMID 18238778, PMID 16460752, PMID 24549054, PMID 7772607, PMID 14702039, PMID 17974005